One subsystem of HMR_ecModel (SysBioChalmers/EnzymeConstrained_humanModels), a genome-scale metabolic model of an organism or community that the file does not name: 23767 reactions (part 4 of 108).
The model file names no subsystems; reactions are grouped by the subsystem or pathway that their identifiers have in BiGG, VMH, KEGG or MetaCyc, so a group may be only a fragment of its pathway.

reaction | equation | compartment | EC | gene rule | PMID
(No3) | pmet_HMR_4137 [mitochondria] + 3.97393e-06 prot_P08559 [extracellular] -> acetyl-CoA [mitochondria] + CO2 [mitochondria] + H+ [mitochondria] + NADH [mitochondria] | several | - | - | -
(No4) | pmet_HMR_4137 [mitochondria] + 4.29553e-06 prot_P10515 [extracellular] -> acetyl-CoA [mitochondria] + CO2 [mitochondria] + H+ [mitochondria] + NADH [mitochondria] | several | - | - | -
(No5) | pmet_HMR_4137 [mitochondria] + 3.97393e-06 prot_P29803 [extracellular] -> acetyl-CoA [mitochondria] + CO2 [mitochondria] + H+ [mitochondria] + NADH [mitochondria] | several | - | - | -
(No6) | pmet_HMR_4137 [mitochondria] + 3.97393e-06 prot_P11177 [extracellular] -> acetyl-CoA [mitochondria] + CO2 [mitochondria] + H+ [mitochondria] + NADH [mitochondria] | several | - | - | -
(No1) | pmet_HMR_4281 [peroxisome] + 3.14228e-07 prot_P07195 [extracellular] -> L-lactate [peroxisome] + NAD+ [peroxisome] | several | - | - | -
(No2) | pmet_HMR_4281 [peroxisome] + 3.14228e-07 prot_Q8IX04 [extracellular] -> L-lactate [peroxisome] + NAD+ [peroxisome] | several | - | - | -
(No3) | pmet_HMR_4281 [peroxisome] + 3.14228e-07 prot_P07864 [extracellular] -> L-lactate [peroxisome] + NAD+ [peroxisome] | several | - | - | -
(No4) | pmet_HMR_4281 [peroxisome] + 3.14228e-07 prot_Q6ZMR3 [extracellular] -> L-lactate [peroxisome] + NAD+ [peroxisome] | several | - | - | -
(No5) | pmet_HMR_4281 [peroxisome] + 3.14228e-07 prot_Q9BYZ2 [extracellular] -> L-lactate [peroxisome] + NAD+ [peroxisome] | several | - | - | -
(No1) | 3.14228e-07 prot_P07195 [extracellular] + pmet_HMR_4388 [cytosol] -> L-lactate [cytosol] + NAD+ [cytosol] | several | - | - | -
(arm) | 2 ferricytochrome C [mitochondria] + L-lactate [cytosol] -> pmet_HMR_8514 [mitochondria] | several | - | - | -
(No1) | 0.00238027 prot_Q86WU2 [extracellular] + pmet_HMR_8514 [mitochondria] -> 2 ferrocytochrome C [mitochondria] + 2 H+ [cytosol] + pyruvate [cytosol] | several | - | - | -
(No2) | 0.00238027 prot_Q6P9G0 [extracellular] + pmet_HMR_8514 [mitochondria] -> 2 ferrocytochrome C [mitochondria] + 2 H+ [cytosol] + pyruvate [cytosol] | several | - | - | -
(No2) | 3.14228e-07 prot_Q8IX04 [extracellular] + pmet_HMR_4388 [cytosol] -> L-lactate [cytosol] + NAD+ [cytosol] | several | - | - | -
(No3) | 3.14228e-07 prot_P07864 [extracellular] + pmet_HMR_4388 [cytosol] -> L-lactate [cytosol] + NAD+ [cytosol] | several | - | - | -
(No4) | 3.14228e-07 prot_Q6ZMR3 [extracellular] + pmet_HMR_4388 [cytosol] -> L-lactate [cytosol] + NAD+ [cytosol] | several | - | - | -
(No5) | 3.14228e-07 prot_Q9BYZ2 [extracellular] + pmet_HMR_4388 [cytosol] -> L-lactate [cytosol] + NAD+ [cytosol] | several | - | - | -
(No1) | pmet_HMR_4283 [cytosol] + 7.15922e-06 prot_P43353 [extracellular] -> acetate [cytosol] + H+ [cytosol] + NADPH [cytosol] | several | - | - | -
(No2) | pmet_HMR_4283 [cytosol] + 7.15922e-06 prot_P30838 [extracellular] -> acetate [cytosol] + H+ [cytosol] + NADPH [cytosol] | several | - | - | -
(No3) | pmet_HMR_4283 [cytosol] + 7.15922e-06 prot_P48448 [extracellular] -> acetate [cytosol] + H+ [cytosol] + NADPH [cytosol] | several | - | - | -
(No4) | pmet_HMR_4283 [cytosol] + 7.15922e-06 prot_P47895 [extracellular] -> acetate [cytosol] + H+ [cytosol] + NADPH [cytosol] | several | - | - | -
(No1) | pmet_HMR_8357 [mitochondria] + 1.41004e-05 prot_P51648 [extracellular] -> acetate [mitochondria] + H+ [mitochondria] + NADH [mitochondria] | several | - | - | -
(No2) | pmet_HMR_8357 [mitochondria] + 1.41004e-05 prot_P05091 [extracellular] -> acetate [mitochondria] + H+ [mitochondria] + NADH [mitochondria] | several | - | - | -
(No3) | pmet_HMR_8357 [mitochondria] + 1.41004e-05 prot_P30837 [extracellular] -> acetate [mitochondria] + H+ [mitochondria] + NADH [mitochondria] | several | - | - | -
(No4) | pmet_HMR_8357 [mitochondria] + 1.41004e-05 prot_P49189 [extracellular] -> acetate [mitochondria] + H+ [mitochondria] + NADH [mitochondria] | several | - | - | -
(No5) | pmet_HMR_8357 [mitochondria] + 1.41004e-05 prot_P49419 [extracellular] -> acetate [mitochondria] + H+ [mitochondria] + NADH [mitochondria] | several | - | - | -
(No1) | pmet_HMR_4379 [cytosol] + 7.78089e-07 prot_Q01813 [extracellular] -> ADP [cytosol] + fructose-1,6-bisphosphate [cytosol] | several | - | - | -
(No2) | pmet_HMR_4379 [cytosol] + 7.78089e-07 prot_P17858 [extracellular] -> ADP [cytosol] + fructose-1,6-bisphosphate [cytosol] | several | - | - | -
(No3) | pmet_HMR_4379 [cytosol] + 7.78089e-07 prot_P08237 [extracellular] -> ADP [cytosol] + fructose-1,6-bisphosphate [cytosol] | several | - | - | -
(No4) | pmet_HMR_4379 [cytosol] + 7.78089e-07 prot_O43822 [extracellular] -> ADP [cytosol] + fructose-1,6-bisphosphate [cytosol] | several | - | - | -
(No1) | 7.78089e-07 prot_Q01813 [extracellular] + pmet_HMR_4301 [cytosol] -> fructose-1,6-bisphosphate [cytosol] + UDP [cytosol] | several | - | - | -
(No2) | 7.78089e-07 prot_P17858 [extracellular] + pmet_HMR_4301 [cytosol] -> fructose-1,6-bisphosphate [cytosol] + UDP [cytosol] | several | - | - | -
(No3) | 7.78089e-07 prot_P08237 [extracellular] + pmet_HMR_4301 [cytosol] -> fructose-1,6-bisphosphate [cytosol] + UDP [cytosol] | several | - | - | -
(No4) | 7.78089e-07 prot_O43822 [extracellular] + pmet_HMR_4301 [cytosol] -> fructose-1,6-bisphosphate [cytosol] + UDP [cytosol] | several | - | - | -
(No1) | pmet_HMR_4355 [cytosol] + 4.65289e-06 prot_P09972 [extracellular] -> sedoheptulose-1,7-bisphosphate [cytosol] | several | - | - | -
(No2) | pmet_HMR_4355 [cytosol] + 4.65289e-06 prot_P05062 [extracellular] -> sedoheptulose-1,7-bisphosphate [cytosol] | several | - | - | -
(No3) | pmet_HMR_4355 [cytosol] + 4.65289e-06 prot_P04075 [extracellular] -> sedoheptulose-1,7-bisphosphate [cytosol] | several | - | - | -
(No1) | pmet_HMR_4358 [cytosol] + 3.45968e-06 prot_P14618 [extracellular] -> ATP [cytosol] + pyruvate [cytosol] | several | - | - | -
(No2) | pmet_HMR_4358 [cytosol] + 3.45968e-06 prot_Q969K7 [extracellular] -> ATP [cytosol] + pyruvate [cytosol] | several | - | - | -
(No3) | pmet_HMR_4358 [cytosol] + 3.45968e-06 prot_P30613 [extracellular] -> ATP [cytosol] + pyruvate [cytosol] | several | - | - | -
(No4) | pmet_HMR_4358 [cytosol] + 3.45968e-06 prot_Q9P1Z3 [extracellular] -> ATP [cytosol] + pyruvate [cytosol] | several | - | - | -
(No1) | pmet_HMR_4363 [cytosol] + 3.40081e-06 prot_P06733 [extracellular] -> H2O [cytosol] + PEP [cytosol] | several | - | - | -
(No2) | pmet_HMR_4363 [cytosol] + 3.40081e-06 prot_P13929 [extracellular] -> H2O [cytosol] + PEP [cytosol] | several | - | - | -
(No3) | pmet_HMR_4363 [cytosol] + 3.40081e-06 prot_P09104 [extracellular] -> H2O [cytosol] + PEP [cytosol] | several | - | - | -
(No1) | pmet_HMR_4365 [cytosol] + 0.0750751 prot_P15259 [extracellular] -> 3-phospho-D-glycerate [cytosol] | several | - | - | -
(No2) | pmet_HMR_4365 [cytosol] + 0.0750751 prot_P18669 [extracellular] -> 3-phospho-D-glycerate [cytosol] | several | - | - | -
(No3) | pmet_HMR_4365 [cytosol] + 0.0750751 prot_P07738 [extracellular] -> 3-phospho-D-glycerate [cytosol] | several | - | - | -
(No4) | pmet_HMR_4365 [cytosol] + 0.0750751 prot_Q8N0Y7 [extracellular] -> 3-phospho-D-glycerate [cytosol] | several | - | - | -
(No1) | pmet_HMR_4368 [cytosol] + 1.05499e-07 prot_P54108 [extracellular] -> 3-phospho-D-glycerate [cytosol] + ATP [cytosol] | several | - | - | -
(No2) | pmet_HMR_4368 [cytosol] + 1.05499e-07 prot_P00558 [extracellular] -> 3-phospho-D-glycerate [cytosol] + ATP [cytosol] | several | - | - | -
(No3) | pmet_HMR_4368 [cytosol] + 1.05499e-07 prot_Q5JRA6 [extracellular] -> 3-phospho-D-glycerate [cytosol] + ATP [cytosol] | several | - | - | -
(No4) | pmet_HMR_4368 [cytosol] + 1.05499e-07 prot_P07205 [extracellular] -> 3-phospho-D-glycerate [cytosol] + ATP [cytosol] | several | - | - | -
(No1) | pmet_HMR_4370 [cytosol] + 1.95618e-07 prot_P07311 [extracellular] -> 3-phospho-D-glycerate [cytosol] + Pi [cytosol] | several | - | - | -
(No2) | pmet_HMR_4370 [cytosol] + 1.95618e-07 prot_P14621 [extracellular] -> 3-phospho-D-glycerate [cytosol] + Pi [cytosol] | several | - | - | -
(No1) | 0.0750751 prot_P15259 [extracellular] + pmet_HMR_4371 [cytosol] -> 2,3-bisphospho-D-glycerate [cytosol] | several | - | - | -
(No1) | 2,3-bisphospho-D-glycerate [cytosol] + H2O [cytosol] + 0.0750751 prot_P07738 [extracellular] -> 3-phospho-D-glycerate [cytosol] + Pi [cytosol] | several | - | - | -
(No2) | 0.0750751 prot_P18669 [extracellular] + pmet_HMR_4371 [cytosol] -> 2,3-bisphospho-D-glycerate [cytosol] | several | - | - | -
(No3) | 0.0750751 prot_P07738 [extracellular] + pmet_HMR_4371 [cytosol] -> 2,3-bisphospho-D-glycerate [cytosol] | several | - | - | -
(No4) | 0.0750751 prot_Q8N0Y7 [extracellular] + pmet_HMR_4371 [cytosol] -> 2,3-bisphospho-D-glycerate [cytosol] | several | - | - | -
(No1) | pmet_HMR_4373 [cytosol] + 3.77415e-06 prot_O14556 [extracellular] -> GAP [cytosol] + NAD+ [cytosol] + Pi [cytosol] | several | - | - | -
(No2) | pmet_HMR_4373 [cytosol] + 3.77415e-06 prot_P04406 [extracellular] -> GAP [cytosol] + NAD+ [cytosol] + Pi [cytosol] | several | - | - | -
(No1) | 4.65289e-06 prot_P09972 [extracellular] + pmet_HMR_4375 [cytosol] -> fructose-1,6-bisphosphate [cytosol] | several | - | - | -
(No2) | 4.65289e-06 prot_P05062 [extracellular] + pmet_HMR_4375 [cytosol] -> fructose-1,6-bisphosphate [cytosol] | several | - | - | -
(No3) | 4.65289e-06 prot_P04075 [extracellular] + pmet_HMR_4375 [cytosol] -> fructose-1,6-bisphosphate [cytosol] | several | - | - | -
(No1) | pmet_HMR_4377 [cytosol] + 1.18203e-05 prot_Q63HM2 [extracellular] -> fructose-6-phosphate [cytosol] + Pi [cytosol] | several | - | - | -
(No2) | pmet_HMR_4377 [cytosol] + 1.18203e-05 prot_P09467 [extracellular] -> fructose-6-phosphate [cytosol] + Pi [cytosol] | several | - | - | -
(No1) | pmet_HMR_4394 [cytosol] + 4.06108e-06 prot_Q12851 [extracellular] -> ADP [cytosol] + glucose-6-phosphate [cytosol] | several | - | - | -
(No2) | pmet_HMR_4394 [cytosol] + 4.45871e-06 prot_Q2TB90 [extracellular] -> ADP [cytosol] + glucose-6-phosphate [cytosol] | several | - | - | -
(No3) | pmet_HMR_4394 [cytosol] + 4.45871e-06 prot_P19367 [extracellular] -> ADP [cytosol] + glucose-6-phosphate [cytosol] | several | - | - | -
(No4) | pmet_HMR_4394 [cytosol] + 2.39464e-06 prot_Q9BRR6 [extracellular] -> ADP [cytosol] + glucose-6-phosphate [cytosol] | several | - | - | -
(No5) | pmet_HMR_4394 [cytosol] + 4.45871e-06 prot_P52789 [extracellular] -> ADP [cytosol] + glucose-6-phosphate [cytosol] | several | - | - | -
(No6) | pmet_HMR_4394 [cytosol] + 4.45871e-06 prot_P52790 [extracellular] -> ADP [cytosol] + glucose-6-phosphate [cytosol] | several | - | - | -
(No1) | pmet_HMR_4396 [cytosol] + 1.67508e-07 prot_P36871 [extracellular] -> glucose-6-phosphate [cytosol] | several | - | - | -
(No2) | pmet_HMR_4396 [cytosol] + 1.67508e-07 prot_Q15124 [extracellular] -> glucose-6-phosphate [cytosol] | several | - | - | -
(No3) | pmet_HMR_4396 [cytosol] + 1.67508e-07 prot_Q96G03 [extracellular] -> glucose-6-phosphate [cytosol] | several | - | - | -
(No1) | pmet_HMR_4521 [endoplasmic reticulum] + 2.989e-06 prot_P35575 [extracellular] -> glucose [endoplasmic reticulum] + Pi [endoplasmic reticulum] | several | - | - | -
(No2) | pmet_HMR_4521 [endoplasmic reticulum] + 2.989e-06 prot_Q9BUM1 [extracellular] -> glucose [endoplasmic reticulum] + Pi [endoplasmic reticulum] | several | - | - | -
(No3) | pmet_HMR_4521 [endoplasmic reticulum] + 2.989e-06 prot_Q9NQR9 [extracellular] -> glucose [endoplasmic reticulum] + Pi [endoplasmic reticulum] | several | - | - | -
(No1) | 3.97393e-06 prot_P08559 [extracellular] + pmet_HMR_6410 [mitochondria] -> CO2 [mitochondria] + S-acetyldihydrolipoamide [mitochondria] | several | - | - | -
(No1) | CoA [mitochondria] + S-acetyldihydrolipoamide [mitochondria] + 4.29553e-06 prot_P10515 [extracellular] -> acetyl-CoA [mitochondria] + dihydrolipoamide [mitochondria] | several | - | - | -
(No2) | 3.97393e-06 prot_P29803 [extracellular] + pmet_HMR_6410 [mitochondria] -> CO2 [mitochondria] + S-acetyldihydrolipoamide [mitochondria] | several | - | - | -
(No3) | 3.97393e-06 prot_P11177 [extracellular] + pmet_HMR_6410 [mitochondria] -> CO2 [mitochondria] + S-acetyldihydrolipoamide [mitochondria] | several | - | - | -
(No1) | 1.67336e-06 prot_Q12851 [extracellular] + pmet_HMR_7746 [cytosol] -> ADP [cytosol] + beta-D-glucose-6-phosphate [cytosol] | several | - | - | -
(No2) | 4.45871e-06 prot_Q2TB90 [extracellular] + pmet_HMR_7746 [cytosol] -> ADP [cytosol] + beta-D-glucose-6-phosphate [cytosol] | several | - | - | -
(No3) | 4.45871e-06 prot_P19367 [extracellular] + pmet_HMR_7746 [cytosol] -> ADP [cytosol] + beta-D-glucose-6-phosphate [cytosol] | several | - | - | -
(No4) | 4.45871e-06 prot_P52789 [extracellular] + pmet_HMR_7746 [cytosol] -> ADP [cytosol] + beta-D-glucose-6-phosphate [cytosol] | several | - | - | -
(No5) | 4.45871e-06 prot_P52790 [extracellular] + pmet_HMR_7746 [cytosol] -> ADP [cytosol] + beta-D-glucose-6-phosphate [cytosol] | several | - | - | -
(No1) | ethanol [peroxisome] + H2O2 [peroxisome] + 3.26797e-10 prot_Q6IB77 [extracellular] -> acetaldehyde [peroxisome] + 2 H2O [peroxisome] | several | - | - | -
(No1) | 2.989e-06 prot_P35575 [extracellular] + pmet_HMR_8652 [endoplasmic reticulum] -> CO2 [endoplasmic reticulum] + glucose-6-phosphate [endoplasmic reticulum] + NH3 [endoplasmic reticulum] | several | - | - | -
(No1) | glucose-6-phosphate [endoplasmic reticulum] + NADP+ [endoplasmic reticulum] + 1.10668e-06 prot_P11413 [extracellular] -> glucono-1,5-lactone-6-phosphate [endoplasmic reticulum] + H+ [endoplasmic reticulum] + NADPH [endoplasmic reticulum] | several | - | - | -
(No2) | 2.989e-06 prot_Q9BUM1 [extracellular] + pmet_HMR_8652 [endoplasmic reticulum] -> CO2 [endoplasmic reticulum] + glucose-6-phosphate [endoplasmic reticulum] + NH3 [endoplasmic reticulum] | several | - | - | -
(No3) | 2.989e-06 prot_Q9NQR9 [extracellular] + pmet_HMR_8652 [endoplasmic reticulum] -> CO2 [endoplasmic reticulum] + glucose-6-phosphate [endoplasmic reticulum] + NH3 [endoplasmic reticulum] | several | - | - | -
(No1) | ethanol [cytosol] + H+ [cytosol] + NADPH [cytosol] + O2 [cytosol] + 1.17702e-05 prot_P05181 [extracellular] -> acetaldehyde [cytosol] + 2 H2O [cytosol] + NADP+ [cytosol] | several | - | - | -
(No1) | pmet_HMR_5395 [cytosol] + 0.121433 prot_O15488 [extracellular] -> glycogenin G8 [cytosol] + 8 UDP [cytosol] | several | - | - | -
(No2) | pmet_HMR_5395 [cytosol] + 0.121433 prot_P46976 [extracellular] -> glycogenin G8 [cytosol] + 8 UDP [cytosol] | several | - | - | -
(No1) | 0.0455373 prot_O15488 [extracellular] + pmet_HMR_5396 [cytosol] -> glycogenin G11 [cytosol] + 3 UDP [cytosol] | several | - | - | -
(No1) | glycogenin G11 [cytosol] + 0.00185185 prot_Q04446 [extracellular] -> glycogenin G4G7 [cytosol] | several | - | - | -
(No2) | pmet_HMR_5396 [cytosol] + 1.01626e-06 prot_P13807 [extracellular] -> glycogenin G11 [cytosol] + 3 UDP [cytosol] | several | - | - | -
(No3) | pmet_HMR_5396 [cytosol] + 1.01626e-06 prot_P54840 [extracellular] -> glycogenin G11 [cytosol] + 3 UDP [cytosol] | several | - | - | -
(No4) | 0.0455373 prot_P46976 [extracellular] + pmet_HMR_5396 [cytosol] -> glycogenin G11 [cytosol] + 3 UDP [cytosol] | several | - | - | -
(No1) | 1.01626e-06 prot_P13807 [extracellular] + pmet_HMR_9727 [cytosol] -> UDP [cytosol] + glycogen [cytosol] | several | - | - | -
(No2) | 1.01626e-06 prot_P54840 [extracellular] + pmet_HMR_9727 [cytosol] -> UDP [cytosol] + glycogen [cytosol] | several | - | - | -
(No3) | pmet_HMR_9727 [cytosol] + 1.01626e-06 prot_Q86XI6 [extracellular] -> UDP [cytosol] + glycogen [cytosol] | several | - | - | -
(No4) | pmet_HMR_9727 [cytosol] + 1.01626e-06 prot_Q9UQK1 [extracellular] -> UDP [cytosol] + glycogen [cytosol] | several | - | - | -
(No1) | pmet_HMR_5398 [cytosol] + 8.90313e-07 prot_P11217 [extracellular] -> 3 glucose-1-phosphate [cytosol] + glycogenin G4G4 [cytosol] | several | - | - | -
(No1) | glycogenin G4G4 [cytosol] + 1.08085e-07 prot_P35573 [extracellular] -> glycogenin G7G1 [cytosol] | several | - | - | -
(No1) | glycogenin G7G1 [cytosol] + H2O [cytosol] + 1.08085e-07 prot_P35573 [extracellular] -> glucose [cytosol] + glycogenin G7 [cytosol] | several | - | - | -
(reversible) (No1) | glucose [cytosol] + 2.31481e-08 prot_Q96C23 [extracellular] -> beta-D-glucose [cytosol] | several | - | - | -
(No1) | beta-D-glucose [cytosol] + 2.31481e-08 prot_Q96C23 [extracellular] -> glucose [cytosol] | several | - | - | -
(No1) | ADP [cytosol] + beta-D-glucose [cytosol] + 2.39464e-06 prot_Q9BRR6 [extracellular] -> AMP [cytosol] + beta-D-glucose-6-phosphate [cytosol] | several | - | - | -
(No2) | pmet_HMR_5398 [cytosol] + 8.90313e-07 prot_P06737 [extracellular] -> 3 glucose-1-phosphate [cytosol] + glycogenin G4G4 [cytosol] | several | - | - | -
(No3) | pmet_HMR_5398 [cytosol] + 8.90313e-07 prot_P11216 [extracellular] -> 3 glucose-1-phosphate [cytosol] + glycogenin G4G4 [cytosol] | several | - | - | -
(No1) | 8.90313e-07 prot_P11217 [extracellular] + pmet_HMR_5401 [cytosol] -> 7 glucose-1-phosphate [cytosol] + glycogenin [cytosol] | several | - | - | -
(No2) | 8.90313e-07 prot_P06737 [extracellular] + pmet_HMR_5401 [cytosol] -> 7 glucose-1-phosphate [cytosol] + glycogenin [cytosol] | several | - | - | -
(No3) | 8.90313e-07 prot_P11216 [extracellular] + pmet_HMR_5401 [cytosol] -> 7 glucose-1-phosphate [cytosol] + glycogenin [cytosol] | several | - | - | -
(No1) | pmet_HMR_8568 [cytosol] + 0.0185185 prot_Q6UWQ5 [extracellular] -> fructose [cytosol] + maltononaose [cytosol] | several | - | - | -
(No1) | ATP [cytosol] + fructose [cytosol] + 2.5025e-05 prot_P50053 [extracellular] -> ADP [cytosol] + fructose-1-phosphate [cytosol] | several | - | - | -
(reversible) (No1) | fructose [cytosol] + H+ [cytosol] + NADH [cytosol] + 1.41111e-05 prot_Q00796 [extracellular] -> D-glucitol [cytosol] + NAD+ [cytosol] | several | - | - | -
(No1) | D-glucitol [cytosol] + NAD+ [cytosol] + 0.000102881 prot_Q00796 [extracellular] -> fructose [cytosol] + H+ [cytosol] + NADH [cytosol] | several | - | - | -
(No2) | pmet_HMR_8568 [cytosol] + 6.27038e-07 prot_P04745 [extracellular] -> fructose [cytosol] + maltononaose [cytosol] | several | - | - | -
(No3) | pmet_HMR_8568 [cytosol] + 6.27038e-07 prot_P19961 [extracellular] -> fructose [cytosol] + maltononaose [cytosol] | several | - | - | -
(No4) | pmet_HMR_8568 [cytosol] + 6.27038e-07 prot_P04746 [extracellular] -> fructose [cytosol] + maltononaose [cytosol] | several | - | - | -
(No1) | 0.0185185 prot_Q6UWQ5 [extracellular] + pmet_HMR_8570 [cytosol] -> 2 fructose [cytosol] + maltoheptaose [cytosol] | several | - | - | -
(No2) | 6.27038e-07 prot_P04745 [extracellular] + pmet_HMR_8570 [cytosol] -> 2 fructose [cytosol] + maltoheptaose [cytosol] | several | - | - | -
(No3) | 6.27038e-07 prot_P19961 [extracellular] + pmet_HMR_8570 [cytosol] -> 2 fructose [cytosol] + maltoheptaose [cytosol] | several | - | - | -
(No4) | 6.27038e-07 prot_P04746 [extracellular] + pmet_HMR_8570 [cytosol] -> 2 fructose [cytosol] + maltoheptaose [cytosol] | several | - | - | -
(No1) | 0.0185185 prot_Q6UWQ5 [extracellular] + pmet_HMR_8572 [cytosol] -> fructose [cytosol] + maltohexaose [cytosol] | several | - | - | -
(No2) | 2.6455e-06 prot_P04745 [extracellular] + pmet_HMR_8572 [cytosol] -> fructose [cytosol] + maltohexaose [cytosol] | several | - | - | -
(No3) | 2.6455e-06 prot_P19961 [extracellular] + pmet_HMR_8572 [cytosol] -> fructose [cytosol] + maltohexaose [cytosol] | several | - | - | -
(No4) | 2.6455e-06 prot_P04746 [extracellular] + pmet_HMR_8572 [cytosol] -> fructose [cytosol] + maltohexaose [cytosol] | several | - | - | -
(No1) | 0.0185185 prot_Q6UWQ5 [extracellular] + pmet_HMR_8574 [cytosol] -> fructose [cytosol] + maltopentaose [cytosol] | several | - | - | -
(No2) | 6.27038e-07 prot_P04745 [extracellular] + pmet_HMR_8574 [cytosol] -> fructose [cytosol] + maltopentaose [cytosol] | several | - | - | -
(No3) | 6.27038e-07 prot_P19961 [extracellular] + pmet_HMR_8574 [cytosol] -> fructose [cytosol] + maltopentaose [cytosol] | several | - | - | -
(No4) | 6.27038e-07 prot_P04746 [extracellular] + pmet_HMR_8574 [cytosol] -> fructose [cytosol] + maltopentaose [cytosol] | several | - | - | -
(No1) | 0.0185185 prot_Q6UWQ5 [extracellular] + pmet_HMR_8576 [cytosol] -> fructose [cytosol] + maltotetraose [cytosol] | several | - | - | -
(No2) | 2.93324e-06 prot_P04745 [extracellular] + pmet_HMR_8576 [cytosol] -> fructose [cytosol] + maltotetraose [cytosol] | several | - | - | -
(No3) | 2.93324e-06 prot_P19961 [extracellular] + pmet_HMR_8576 [cytosol] -> fructose [cytosol] + maltotetraose [cytosol] | several | - | - | -
(No4) | 2.93324e-06 prot_P04746 [extracellular] + pmet_HMR_8576 [cytosol] -> fructose [cytosol] + maltotetraose [cytosol] | several | - | - | -
(No1) | 0.0185185 prot_Q6UWQ5 [extracellular] + pmet_HMR_8578 [cytosol] -> fructose [cytosol] + maltotriose [cytosol] | several | - | - | -
(No2) | 6.27038e-07 prot_P04745 [extracellular] + pmet_HMR_8578 [cytosol] -> fructose [cytosol] + maltotriose [cytosol] | several | - | - | -
(No3) | 6.27038e-07 prot_P19961 [extracellular] + pmet_HMR_8578 [cytosol] -> fructose [cytosol] + maltotriose [cytosol] | several | - | - | -
(No4) | 6.27038e-07 prot_P04746 [extracellular] + pmet_HMR_8578 [cytosol] -> fructose [cytosol] + maltotriose [cytosol] | several | - | - | -
(No1) | 2.79455e-07 prot_Q8TET4 [extracellular] + pmet_HMR_8591 [cytosol] -> glucose [cytosol] + maltose [cytosol] | several | - | - | -
(No2) | 2.79455e-07 prot_O43451 [extracellular] + pmet_HMR_8591 [cytosol] -> glucose [cytosol] + maltose [cytosol] | several | - | - | -
(No1) | H2O [lysosome] + maltotriose [lysosome] + 2.79455e-07 prot_P10253 [extracellular] -> glucose [lysosome] + maltose [lysosome] | several | - | - | -
(No1) | H2O [lysosome] + maltose [lysosome] + 3.91788e-07 prot_P10253 [extracellular] -> 2 glucose [lysosome] | several | - | - | -
(No1) | 0.0185185 prot_Q6UWQ5 [extracellular] + pmet_HMR_8580 [cytosol] -> fructose [cytosol] + maltose [cytosol] | several | - | - | -
(No2) | 0.000173611 prot_P04745 [extracellular] + pmet_HMR_8580 [cytosol] -> fructose [cytosol] + maltose [cytosol] | several | - | - | -
(No3) | 0.000173611 prot_P19961 [extracellular] + pmet_HMR_8580 [cytosol] -> fructose [cytosol] + maltose [cytosol] | several | - | - | -
(No4) | 0.000173611 prot_P04746 [extracellular] + pmet_HMR_8580 [cytosol] -> fructose [cytosol] + maltose [cytosol] | several | - | - | -
(No1) | 0.0185185 prot_Q6UWQ5 [extracellular] + pmet_HMR_8582 [cytosol] -> 2 fructose [cytosol] | several | - | - | -
(No2) | 6.27038e-07 prot_P04745 [extracellular] + pmet_HMR_8582 [cytosol] -> 2 fructose [cytosol] | several | - | - | -
(No3) | 6.27038e-07 prot_P19961 [extracellular] + pmet_HMR_8582 [cytosol] -> 2 fructose [cytosol] | several | - | - | -
(No4) | 6.27038e-07 prot_P04746 [extracellular] + pmet_HMR_8582 [cytosol] -> 2 fructose [cytosol] | several | - | - | -
(No1) | 3.91788e-07 prot_Q8TET4 [extracellular] + pmet_HMR_8587 [cytosol] -> 2 glucose [cytosol] | several | - | - | -
(No2) | 3.91788e-07 prot_O43451 [extracellular] + pmet_HMR_8587 [cytosol] -> 2 glucose [cytosol] | several | - | - | -
(No1) | pmet_HMR_4130 [cytosol] + 3.19285e-05 prot_P51570 [extracellular] -> ADP [cytosol] + alpha-D-galactose-1-phosphate [cytosol] | several | - | - | -
(No2) | pmet_HMR_4130 [cytosol] + 0.000111111 prot_Q01415 [extracellular] -> ADP [cytosol] + alpha-D-galactose-1-phosphate [cytosol] | several | - | - | -
(No1) | 3.19285e-05 prot_P51570 [extracellular] + pmet_HMR_4414 [cytosol] -> ADP [cytosol] + galactose-1-phosphate [cytosol] | several | - | - | -
(No2) | 0.000111111 prot_Q01415 [extracellular] + pmet_HMR_4414 [cytosol] -> ADP [cytosol] + galactose-1-phosphate [cytosol] | several | - | - | -
(No3) | pmet_HMR_4414 [cytosol] + 3.19285e-05 prot_Q96M60 [extracellular] -> ADP [cytosol] + galactose-1-phosphate [cytosol] | several | - | - | -
(No1) | 7.78089e-07 prot_Q01813 [extracellular] + pmet_HMR_4774 [cytosol] -> CTP [cytosol] + D-tagatose-6-phosphate [cytosol] | several | - | - | -
(No2) | 7.78089e-07 prot_P17858 [extracellular] + pmet_HMR_4774 [cytosol] -> CTP [cytosol] + D-tagatose-6-phosphate [cytosol] | several | - | - | -
(No3) | 7.78089e-07 prot_P08237 [extracellular] + pmet_HMR_4774 [cytosol] -> CTP [cytosol] + D-tagatose-6-phosphate [cytosol] | several | - | - | -
(No1) | 7.78089e-07 prot_Q01813 [extracellular] + pmet_HMR_4775 [cytosol] -> IDP [cytosol] + tagatose-1,6-bisphosphate [cytosol] | several | - | - | -
(No2) | 7.78089e-07 prot_P17858 [extracellular] + pmet_HMR_4775 [cytosol] -> IDP [cytosol] + tagatose-1,6-bisphosphate [cytosol] | several | - | - | -
(No3) | 7.78089e-07 prot_P08237 [extracellular] + pmet_HMR_4775 [cytosol] -> IDP [cytosol] + tagatose-1,6-bisphosphate [cytosol] | several | - | - | -
(No1) | pmet_HMR_7674 [Golgi apparatus] + 5.46162e-08 prot_P15291 [extracellular] -> lactose [Golgi apparatus] + UDP [Golgi apparatus] | several | - | - | -
(No2) | pmet_HMR_7674 [Golgi apparatus] + 5.46162e-08 prot_O60909 [extracellular] -> lactose [Golgi apparatus] + UDP [Golgi apparatus] | several | - | - | -
(No3) | pmet_HMR_7674 [Golgi apparatus] + 5.46162e-08 prot_P00709 [extracellular] -> lactose [Golgi apparatus] + UDP [Golgi apparatus] | several | - | - | -
(No1) | ATP [cytosol] + D-tagatose [cytosol] + 2.5025e-05 prot_P50053 [extracellular] -> ADP [cytosol] + D-tagatose-6-phosphate [cytosol] | several | - | - | -
(No1) | 4.65289e-06 prot_P09972 [extracellular] + pmet_HMR_8762 [cytosol] -> DHAP [cytosol] + glyceraldehyde [cytosol] | several | - | - | -
(No2) | 4.65289e-06 prot_P05062 [extracellular] + pmet_HMR_8762 [cytosol] -> DHAP [cytosol] + glyceraldehyde [cytosol] | several | - | - | -
(No3) | 4.65289e-06 prot_P04075 [extracellular] + pmet_HMR_8762 [cytosol] -> DHAP [cytosol] + glyceraldehyde [cytosol] | several | - | - | -
(No1) | H2O [lysosome] + lactose [lysosome] + 8.21828e-06 prot_P09848 [extracellular] -> galactose [lysosome] + glucose [lysosome] | several | - | - | -
(No1) | pmet_HMR_8766 [cytosol] + 0.000111111 prot_P15121 [extracellular] -> galactitol [cytosol] + NADP+ [cytosol] | several | - | - | -
(No2) | pmet_HMR_8766 [cytosol] + 1.55183e-06 prot_O60218 [extracellular] -> galactitol [cytosol] + NADP+ [cytosol] | several | - | - | -
(No1) | pmet_HMR_4297 [cytosol] + 0.00198413 prot_Q16877 [extracellular] -> ADP [cytosol] + fructose-2,6-bisphosphate [cytosol] | several | - | - | -
(No2) | pmet_HMR_4297 [cytosol] + 0.00198413 prot_O60825 [extracellular] -> ADP [cytosol] + fructose-2,6-bisphosphate [cytosol] | several | - | - | -
(No3) | pmet_HMR_4297 [cytosol] + 0.00198413 prot_P16118 [extracellular] -> ADP [cytosol] + fructose-2,6-bisphosphate [cytosol] | several | - | - | -
(No4) | pmet_HMR_4297 [cytosol] + 0.00198413 prot_Q16875 [extracellular] -> ADP [cytosol] + fructose-2,6-bisphosphate [cytosol] | several | - | - | -
(No1) | 0.000111111 prot_P15121 [extracellular] + pmet_HMR_4316 [cytosol] -> glucose [cytosol] + H+ [cytosol] + NADPH [cytosol] | several | - | - | -
(No2) | 1.10668e-06 prot_O60218 [extracellular] + pmet_HMR_4316 [cytosol] -> glucose [cytosol] + H+ [cytosol] + NADPH [cytosol] | several | - | - | -
(No1) | pmet_HMR_4317 [cytosol] + 7.78089e-07 prot_O75063 [extracellular] -> ADP [cytosol] + sorbitol-3-phosphate [cytosol] | several | - | - | -
(No2) | pmet_HMR_4317 [cytosol] + 7.78089e-07 prot_Q9HA64 [extracellular] -> ADP [cytosol] + sorbitol-3-phosphate [cytosol] | several | - | - | -
(No3) | pmet_HMR_4317 [cytosol] + 7.78089e-07 prot_Q5SY16 [extracellular] -> ADP [cytosol] + sorbitol-3-phosphate [cytosol] | several | - | - | -
(No4) | pmet_HMR_4317 [cytosol] + 7.78089e-07 prot_Q9H479 [extracellular] -> ADP [cytosol] + sorbitol-3-phosphate [cytosol] | several | - | - | -
(No5) | pmet_HMR_4317 [cytosol] + 7.78089e-07 prot_Q96C11 [extracellular] -> ADP [cytosol] + sorbitol-3-phosphate [cytosol] | several | - | - | -
(No1) | 7.78089e-07 prot_O75063 [extracellular] + pmet_HMR_4318 [cytosol] -> ADP [cytosol] + fructose-3-phosphate [cytosol] | several | - | - | -
(No2) | 7.78089e-07 prot_Q9HA64 [extracellular] + pmet_HMR_4318 [cytosol] -> ADP [cytosol] + fructose-3-phosphate [cytosol] | several | - | - | -
(No3) | 7.78089e-07 prot_Q5SY16 [extracellular] + pmet_HMR_4318 [cytosol] -> ADP [cytosol] + fructose-3-phosphate [cytosol] | several | - | - | -
(No4) | 7.78089e-07 prot_Q9H479 [extracellular] + pmet_HMR_4318 [cytosol] -> ADP [cytosol] + fructose-3-phosphate [cytosol] | several | - | - | -
(No5) | 7.78089e-07 prot_Q96C11 [extracellular] + pmet_HMR_4318 [cytosol] -> ADP [cytosol] + fructose-3-phosphate [cytosol] | several | - | - | -
(No1) | 4.45871e-06 prot_Q2TB90 [extracellular] + pmet_HMR_4319 [cytosol] -> ADP [cytosol] + fructose-6-phosphate [cytosol] | several | - | - | -
(No2) | 4.45871e-06 prot_P19367 [extracellular] + pmet_HMR_4319 [cytosol] -> ADP [cytosol] + fructose-6-phosphate [cytosol] | several | - | - | -
(No3) | 4.45871e-06 prot_P52789 [extracellular] + pmet_HMR_4319 [cytosol] -> ADP [cytosol] + fructose-6-phosphate [cytosol] | several | - | - | -
(No4) | 4.45871e-06 prot_P52790 [extracellular] + pmet_HMR_4319 [cytosol] -> ADP [cytosol] + fructose-6-phosphate [cytosol] | several | - | - | -
(No1) | 7.78089e-07 prot_O75063 [extracellular] + pmet_HMR_4320 [cytosol] -> ADP [cytosol] + D-mannose-1,6-bisphosphate [cytosol] | several | - | - | -
(No2) | 7.78089e-07 prot_Q9HA64 [extracellular] + pmet_HMR_4320 [cytosol] -> ADP [cytosol] + D-mannose-1,6-bisphosphate [cytosol] | several | - | - | -
(No3) | 7.78089e-07 prot_Q5SY16 [extracellular] + pmet_HMR_4320 [cytosol] -> ADP [cytosol] + D-mannose-1,6-bisphosphate [cytosol] | several | - | - | -
(No4) | 7.78089e-07 prot_Q9H479 [extracellular] + pmet_HMR_4320 [cytosol] -> ADP [cytosol] + D-mannose-1,6-bisphosphate [cytosol] | several | - | - | -
(No5) | 7.78089e-07 prot_Q96C11 [extracellular] + pmet_HMR_4320 [cytosol] -> ADP [cytosol] + D-mannose-1,6-bisphosphate [cytosol] | several | - | - | -
(No1) | 4.65289e-06 prot_P09972 [extracellular] + pmet_HMR_4356 [cytosol] -> fructose-1-phosphate [cytosol] | several | - | - | -
(No2) | 4.65289e-06 prot_P05062 [extracellular] + pmet_HMR_4356 [cytosol] -> fructose-1-phosphate [cytosol] | several | - | - | -
(No3) | 4.65289e-06 prot_P04075 [extracellular] + pmet_HMR_4356 [cytosol] -> fructose-1-phosphate [cytosol] | several | - | - | -
(No1) | pmet_HMR_4385 [cytosol] + 6.31313e-05 prot_Q9Y535 [extracellular] -> mannose-1-phosphate [cytosol] | several | - | - | -
(No2) | pmet_HMR_4385 [cytosol] + 6.31313e-05 prot_Q92871 [extracellular] -> mannose-1-phosphate [cytosol] | several | - | - | -
(No3) | pmet_HMR_4385 [cytosol] + 6.31313e-05 prot_O15305 [extracellular] -> mannose-1-phosphate [cytosol] | several | - | - | -
(No1) | pmet_HMR_4386 [cytosol] + 1.41796e-06 prot_Q96IJ6 [extracellular] -> GDP-mannose [cytosol] + Pi [cytosol] | several | - | - | -
(No1) | GDP-mannose [cytosol] + 0.000347222 prot_O60547 [extracellular] -> GDP-4-dehydro-6-deoxy-D-mannose [cytosol] + H2O [cytosol] | several | - | - | -
(No1) | GDP-4-dehydro-6-deoxy-D-mannose [cytosol] + H+ [cytosol] + NADH [cytosol] + 0.00037037 prot_Q13630 [extracellular] -> GDP-L-fucose [cytosol] + NAD+ [cytosol] | several | - | - | -
(No1) | GDP-4-dehydro-6-deoxy-D-mannose [cytosol] + H+ [cytosol] + NADPH [cytosol] + 0.00037037 prot_Q13630 [extracellular] -> GDP-L-fucose [cytosol] + NADP+ [cytosol] | several | - | - | -
(No1) | GDP-mannose [cytosol] + N,N-chitobiosyldiphosphodolichol [cytosol] + 3.91788e-06 prot_Q9BT22 [extracellular] -> beta-D-mannosyldiacetylchitobiosyldiphosphodolichol [cytosol] + GDP [cytosol] | several | - | - | -
(No1) | beta-D-mannosyldiacetylchitobiosyldiphosphodolichol [cytosol] + GDP-mannose [cytosol] + 3.91788e-06 prot_O75340 [extracellular] -> alpha-D-mannosyl-beta-D-mannosyl-diacetylchitobiosyldiphosphodolichol [cytosol] + GDP [cytosol] | several | - | - | -
(No1) | alpha-D-mannosyl-beta-D-mannosyl-diacetylchitobiosyldiphosphodolichol [cytosol] + GDP-mannose [cytosol] + 3.91788e-06 prot_O75340 [extracellular] -> G00005 [cytosol] + GDP [cytosol] | several | - | - | -
(No1) | G00005 [cytosol] + GDP-mannose [cytosol] + 3.91788e-06 prot_Q2TAA5 [extracellular] -> G10526 [cytosol] + GDP [cytosol] | several | - | - | -
(No1) | G10526 [cytosol] + GDP-mannose [cytosol] + 3.91788e-06 prot_Q2TAA5 [extracellular] -> G00006 [cytosol] + GDP [cytosol] | several | - | - | -
(No2) | pmet_HMR_4386 [cytosol] + 2.41546e-07 prot_Q5XPI4 [extracellular] -> GDP-mannose [cytosol] + Pi [cytosol] | several | - | - | -
(No3) | pmet_HMR_4386 [cytosol] + 1.41796e-06 prot_Q9Y5P6 [extracellular] -> GDP-mannose [cytosol] + Pi [cytosol] | several | - | - | -
(No4) | pmet_HMR_4386 [cytosol] + 1.41796e-06 prot_Q86WK7 [extracellular] -> GDP-mannose [cytosol] + Pi [cytosol] | several | - | - | -
(No1) | 1.41796e-06 prot_Q96IJ6 [extracellular] + pmet_HMR_4387 [cytosol] -> GDP-mannose [cytosol] + PPi [cytosol] | several | - | - | -
(No2) | 1.41796e-06 prot_Q9Y5P6 [extracellular] + pmet_HMR_4387 [cytosol] -> GDP-mannose [cytosol] + PPi [cytosol] | several | - | - | -
(No1) | pmet_HMR_4401 [cytosol] + 0.000326797 prot_Q59H18 [extracellular] -> GTP [cytosol] + L-fucose-1-phosphate [cytosol] | several | - | - | -
(reversible) (No1) | ADP [cytosol] + L-fucose-1-phosphate [cytosol] + 0.000730994 prot_Q8N0W3 [extracellular] -> 6-deoxy-L-galactose [cytosol] + ATP [cytosol] | several | - | - | -
(No1) | 6-deoxy-L-galactose [cytosol] + ATP [cytosol] + 0.000730994 prot_Q8N0W3 [extracellular] -> ADP [cytosol] + L-fucose-1-phosphate [cytosol] | several | - | - | -
(No2) | pmet_HMR_4401 [cytosol] + 7.71605e-05 prot_O14772 [extracellular] -> GTP [cytosol] + L-fucose-1-phosphate [cytosol] | several | - | - | -
(No1) | 4.45871e-06 prot_Q2TB90 [extracellular] + pmet_HMR_4490 [cytosol] -> ADP [cytosol] + mannose-6-phosphate [cytosol] | several | - | - | -
(No2) | 4.45871e-06 prot_P19367 [extracellular] + pmet_HMR_4490 [cytosol] -> ADP [cytosol] + mannose-6-phosphate [cytosol] | several | - | - | -
(No3) | 4.45871e-06 prot_P52789 [extracellular] + pmet_HMR_4490 [cytosol] -> ADP [cytosol] + mannose-6-phosphate [cytosol] | several | - | - | -
(No4) | 4.45871e-06 prot_P52790 [extracellular] + pmet_HMR_4490 [cytosol] -> ADP [cytosol] + mannose-6-phosphate [cytosol] | several | - | - | -
(No1) | pmet_HMR_4706 [cytosol] + 0.000621427 prot_Q92988 [extracellular] -> fructose-6-phosphate [cytosol] + Pi [cytosol] | several | - | - | -
(No2) | pmet_HMR_4706 [cytosol] + 0.00277778 prot_Q9NQ88 [extracellular] -> fructose-6-phosphate [cytosol] + Pi [cytosol] | several | - | - | -
(No3) | 0.000621427 prot_Q16877 [extracellular] + pmet_HMR_4706 [cytosol] -> fructose-6-phosphate [cytosol] + Pi [cytosol] | several | - | - | -
(No4) | 0.000621427 prot_O60825 [extracellular] + pmet_HMR_4706 [cytosol] -> fructose-6-phosphate [cytosol] + Pi [cytosol] | several | - | - | -
(No5) | 0.000621427 prot_P16118 [extracellular] + pmet_HMR_4706 [cytosol] -> fructose-6-phosphate [cytosol] + Pi [cytosol] | several | - | - | -
(No6) | 0.000621427 prot_Q16875 [extracellular] + pmet_HMR_4706 [cytosol] -> fructose-6-phosphate [cytosol] + Pi [cytosol] | several | - | - | -
(No1) | pmet_HMR_4591 [cytosol] + 8.76271e-05 prot_Q9BY49 [extracellular] -> H+ [cytosol] + L-xylulose [cytosol] + NADH [cytosol] | several | - | - | -
(No1) | H+ [cytosol] + L-xylulose [cytosol] + NADPH [cytosol] + 0.000185185 prot_Q7Z4W1 [extracellular] -> NADP+ [cytosol] + xylitol [cytosol] | several | - | - | -
(No2) | pmet_HMR_4591 [cytosol] + 7.80056e-07 prot_Q9BV79 [extracellular] -> H+ [cytosol] + L-xylulose [cytosol] + NADH [cytosol] | several | - | - | -
(No1) | 0.000163399 prot_P15121 [extracellular] + pmet_HMR_4592 [cytosol] -> NADP+ [cytosol] + xylitol [cytosol] | several | - | - | -
(No2) | 1.55183e-06 prot_O60218 [extracellular] + pmet_HMR_4592 [cytosol] -> NADP+ [cytosol] + xylitol [cytosol] | several | - | - | -
(No1) | pmet_HMR_8341 [cytosol] + 1.55183e-06 prot_O43488 [extracellular] -> L-arabitol [cytosol] + NADP+ [cytosol] | several | - | - | -
(No2) | 0.000111111 prot_P15121 [extracellular] + pmet_HMR_8341 [cytosol] -> L-arabitol [cytosol] + NADP+ [cytosol] | several | - | - | -
(No3) | 5.34188e-06 prot_P14550 [extracellular] + pmet_HMR_8341 [cytosol] -> L-arabitol [cytosol] + NADP+ [cytosol] | several | - | - | -
(No1) | ATP [cytosol] + D-ribulose [cytosol] + 5.81004e-06 prot_Q9H477 [extracellular] -> ADP [cytosol] + ribulose-5-phosphate [cytosol] | several | - | - | -
(reversible) (No1) | ribulose-5-phosphate [cytosol] + 5.34188e-09 prot_P49247 [extracellular] -> ribose-5-phosphate [cytosol] | several | - | - | -
(No1) | ribose-5-phosphate [cytosol] + 5.34188e-09 prot_P49247 [extracellular] -> ribulose-5-phosphate [cytosol] | several | - | - | -
(reversible) (No1) | ribulose-5-phosphate [cytosol] + 2.13675e-07 prot_Q96AT9 [extracellular] -> D-xylulose-5-phosphate [cytosol] | several | - | - | -
(No1) | ADP [cytosol] + D-xylulose-5-phosphate [cytosol] + 7.93651e-06 prot_O75191 [extracellular] -> ATP [cytosol] + D-xylulose [cytosol] | several | - | - | -
(No1) | ATP [cytosol] + D-xylulose [cytosol] + 2.5025e-05 prot_P50053 [extracellular] -> ADP [cytosol] + D-xylulose-1-phosphate [cytosol] | several | - | - | -
(reversible) (No1) | ATP [cytosol] + D-xylulose [cytosol] + 7.93651e-06 prot_O75191 [extracellular] -> ADP [cytosol] + D-xylulose-5-phosphate [cytosol] | several | - | - | -
(No1) | D-xylulose-5-phosphate [cytosol] + 2.13675e-07 prot_Q96AT9 [extracellular] -> ribulose-5-phosphate [cytosol] | several | - | - | -
(No1) | 6.13196e-06 prot_P43353 [extracellular] + pmet_HMR_1568 [cytosol] -> acetate [cytosol] + H+ [cytosol] + NADH [cytosol] | several | - | - | -

Subsystem: Transport